Model Exported from COBRA Toolbox (CarolinSchulte/bacteroid-metabolism): Glutathione metabolism
Organism: an organism or community that the file does not name
3 reactions and 3 genes.

reaction | equation | compartment | EC | gene rule | PMID
rxn00646: glutamate-cysteine ligase | ATP + L-Glutamate + L-Cysteine -> ADP + Phosphate + H+ + gamma-Glutamylcysteine | cytosol_0 | 6.3.2.2 | RL_RS04470 | -
rxn00351: glutathione synthase | ATP + Glycine + gamma-Glutamylcysteine -> ADP + Phosphate + GSH + H+ | cytosol_0 | 6.3.2.3 | RL_RS01765 | -
rxn00086: glutathione reductase | NADP + 2 GSH <-> NADPH + H+ + Oxidized glutathione | cytosol_0 | 1.8.1.7 | RL_RS13915 | -

Genes: RL_RS13915, RL_RS01765, RL_RS04470